Glycerophospholipid metabolism in an organism or community that the file does not name
Subsystem of tmpcompute (MatheusAmorim7/PhysiCellHepatocito), a genome-scale metabolic model of an organism or community that the file does not name. It holds 3 reactions.
The model file names no subsystems; reactions are grouped by the subsystem or pathway that their identifiers have in BiGG, VMH, KEGG or MetaCyc, so a group may be only a fragment of its pathway.

1. Ethanolamine-phosphate phospho-lyase (deaminating) EC:4.2.3.2 (r0186)
   Ethanolamine-P(c) + H2O(c) <=> Acetaldehyde(c) + Pi(c) + NH3(c)  (cyto)

2. r0245
   Glycerol(c) + NADP+(c) <=> Glyceraldehyde(c) + NADPH(c)  (cyto)

3. S-Adenosyl-L-methionine:ethanolamine-phosphate N-methyltransferase Glycerophospholipid metabolism EC:2.1.1.103 (r0480)
   SAM(c) + Ethanolamine-P(c) <=> SAH(c) + N-Methylethanolamine-P(c)  (cyto)